MGYG000308428.gff (ParkinsonLab/ChickenGIT_modeling): 4-aminobutanoate degradation III
Organism: an organism or community that the file does not name
4 reactions and 1 gene.

1. Succinate-semialdehyde:NAD+ oxidoreductase (rxn00508_c0), EC 1.2.1.24
   H2O + NAD + 4-Oxobutanoate -> 2 H+ + NADH + Succinate  (cytosol)
   Genes: MGYG000308428_58_14048_15466

2. Succinate-semialdehyde:NADP+ oxidoreductase (rxn00509_c0), EC 1.2.1.79
   H2O + NADP + 4-Oxobutanoate -> 2 H+ + NADPH + Succinate  (cytosol)
   Genes: MGYG000308428_58_14048_15466

3. 4-hydroxybutanoate:NADP+ oxidoreductase (rxn38971_c0), EC 1.2.1.16
   H+ + NADPH + 4-Oxobutanoate -> NADP + 4-Hydroxybutanoate  (cytosol)
   Genes: MGYG000308428_58_14048_15466

4. 4-Hydroxybutanoate:NAD+ oxidoreductase (rxn38972_c0), EC 1.2.1.16
   H+ + NADH + 4-Oxobutanoate <-> NAD + 4-Hydroxybutanoate  (cytosol)
   Genes: MGYG000308428_58_14048_15466